Pathway: Biosynthesis of nucleotide sugars - Papilio polytes (common Mormon)
KEGG pathway ppot01250
Organism: Papilio polytes (common Mormon) (Eukaryotes > Animals > Insects > Lepidoptera)
Derived from the reference map by orthology, which does not show that the pathway is active here.
Class: Pathway map

UDP-GlcNAc biosynthesis, eukaryotes, Fru-6P => UDP-GlcNAc (module M00892, complete in this genome)
1. D-Fructose 6-phosphate => D-Glucosamine 6-phosphate. L-Glutamine + D-Fructose 6-phosphate <=> L-Glutamate + D-Glucosamine 6-phosphate (R00768, EC 2.6.1.16). Catalysed by glutamine---fructose-6-phosphate transaminase (isomerizing): 106111192.
2. D-Glucosamine 6-phosphate => N-Acetyl-D-glucosamine 6-phosphate. Acetyl-CoA + D-Glucosamine 6-phosphate <=> CoA + N-Acetyl-D-glucosamine 6-phosphate (R02058, EC 2.3.1.4). Catalysed by glucosamine-phosphate N-acetyltransferase: Gnpnat (106103877).
3. N-Acetyl-D-glucosamine 6-phosphate <=> N-Acetyl-alpha-D-glucosamine 1-phosphate (R08193, EC 5.4.2.3). Catalysed by phosphoacetylglucosamine mutase: nst (106102935).
4. N-Acetyl-alpha-D-glucosamine 1-phosphate => UDP-N-acetyl-alpha-D-glucosamine. UTP + N-Acetyl-alpha-D-glucosamine 1-phosphate <=> Diphosphate + UDP-N-acetyl-alpha-D-glucosamine (R00416, EC 2.7.7.23). Catalysed by UDP-N-acetylglucosamine/UDP-N-acetylgalactosamine diphosphorylase: mmy (106103937).

UDP-Glc biosynthesis, Glc => UDP-Glc (module M00549, complete in this genome)
1. alpha-D-Glucose => alpha-D-Glucose 6-phosphate. ATP + alpha-D-Glucose <=> ADP + alpha-D-Glucose 6-phosphate (R01786, EC 2.7.1.1). Catalysed by hexokinase: Hex-A (106103043).
2. alpha-D-Glucose 6-phosphate => D-Glucose 1-phosphate. D-Glucose 1-phosphate <=> alpha-D-Glucose 6-phosphate (R00959, EC 5.4.2.2). Catalysed by phosphoglucomutase: Pgm1 (106105085); phosphoglucomutase / phosphopentomutase: Pgm2a (106111611).
3. D-Glucose 1-phosphate => UDP-glucose. UTP + D-Glucose 1-phosphate <=> Diphosphate + UDP-glucose (R00289, EC 2.7.7.9). Catalysed by UTP--glucose-1-phosphate uridylyltransferase: UGP (106110167).

GDP-Man biosynthesis, Man => GDP-Man (module M01015, complete in this genome)
1. D-Mannose => D-Mannose 6-phosphate. ATP + D-Mannose <=> ADP + D-Mannose 6-phosphate (R01326, EC 2.7.1.1). Catalysed by hexokinase: Hex-A.
2. D-Mannose 6-phosphate <=> D-Mannose 1-phosphate (R01818, EC 5.4.2.8). Catalysed by phosphomannomutase: Pmm2 (106107269).
3. D-Mannose 1-phosphate => GDP-mannose. GTP + D-Mannose 1-phosphate <=> Diphosphate + GDP-mannose (R00885, EC 2.7.7.13). Catalysed by mannose-1-phosphate guanylyltransferase: Gmppa (106103110), Gmppb (106104313).

UDP-Gal biosynthesis, Gal => UDP-Gal (module M00554, complete in this genome)
1. alpha-D-Galactose => alpha-D-Galactose 1-phosphate. ATP + alpha-D-Galactose <=> ADP + alpha-D-Galactose 1-phosphate (R01092, EC 2.7.1.6). Catalysed by galactokinase: 106107492.
2. alpha-D-Galactose 1-phosphate => UDP-alpha-D-galactose. UDP-glucose + alpha-D-Galactose 1-phosphate <=> D-Glucose 1-phosphate + UDP-alpha-D-galactose (R00955, EC 2.7.7.12). Catalysed by UDPglucose--hexose-1-phosphate uridylyltransferase: Galt (106105892).

GDP-L-Fuc biosynthesis, GDP-Man => GDP-L-Fuc (module M01016, complete in this genome)
1. GDP-mannose => GDP-4-dehydro-6-deoxy-D-mannose. GDP-mannose <=> GDP-4-dehydro-6-deoxy-D-mannose + H2O (R00888, EC 4.2.1.47). Catalysed by GDPmannose 4,6-dehydratase: Gmd (106101619).
2. GDP-4-dehydro-6-deoxy-D-mannose => GDP-L-fucose. GDP-L-fucose + NADP+ <=> GDP-4-dehydro-6-deoxy-D-mannose + NADPH + H+ (R05692, EC 1.1.1.271). Catalysed by GDP-L-fucose synthase: Gmer (106106209).

UDP-Xyl/L-Ara biosynthesis, UDP-Glc => UDP-Xyl => UDP-L-Ala (module M00997, partly present)
1. UDP-glucose => UDP-glucuronate. UDP-glucose + H2O + 2 NAD+ <=> UDP-glucuronate + 2 NADH + 2 H+ (R00286, EC 1.1.1.22). Catalysed by UDPglucose 6-dehydrogenase: sgl (106101258).
2. UDP-glucuronate => UDP-D-xylose. UDP-glucuronate <=> UDP-D-xylose + CO2 (R01384, EC 4.1.1.35). Catalysed by UDP-glucuronate decarboxylase: Uxs (106107970).
3. UDP-D-xylose <=> UDP-L-arabinose. Reaction R01473. No gene is listed for this step.

Further reactions
* N-Acetyl-D-mannosamine 6-phosphate => N-Acetylneuraminate 9-phosphate. N-Acetylneuraminate 9-phosphate + Orthophosphate <=> N-Acetyl-D-mannosamine 6-phosphate + Phosphoenolpyruvate + H2O (R04435, EC 2.5.1.56, 2.5.1.57). Catalysed by sialic acid synthase: 106100777, 106100789.
* N-Acetylneuraminate <=> CMP-N-acetylneuraminate. CTP + N-Acetylneuraminate <=> Diphosphate + CMP-N-acetylneuraminate (R01117, EC 2.7.7.43). Catalysed by N-acylneuraminate/3-deoxy-D-glycero-D-galacto-nononate cytidylyltransferase: Csas (106107405).
* D-Fructose 6-phosphate <=> D-Mannose 6-phosphate. D-Mannose 6-phosphate <=> D-Fructose 6-phosphate (R00772, EC 5.3.1.8). Catalysed by mannose-6-phosphate isomerase: Mpi (106104309).
* N-Acetyl-alpha-D-galactosamine 1-phosphate => UDP-N-acetyl-D-galactosamine. UTP + N-Acetyl-alpha-D-galactosamine 1-phosphate <=> Diphosphate + UDP-N-acetyl-D-galactosamine (R10183, EC 2.7.7.83). Catalysed by UDP-N-acetylglucosamine/UDP-N-acetylgalactosamine diphosphorylase: mmy.
* D-Mannose 6-phosphate => 3-Deoxy-D-glycero-D-galacto-non-2-ulopyranosonate 9-phosphate. Phosphoenolpyruvate + D-Mannose 6-phosphate + H2O <=> 3-Deoxy-D-glycero-D-galacto-non-2-ulopyranosonate 9-phosphate + Orthophosphate (R11439, EC 2.5.1.132). Catalysed by sialic acid synthase: 106100777, 106100789.
* 3-Deoxy-D-glycero-D-galacto-non-2-ulopyranosonate => CMP-3-deoxy-D-glycero-D-galacto-non-2-ulopyranosonate. CTP + 3-Deoxy-D-glycero-D-galacto-non-2-ulopyranosonate <=> Diphosphate + CMP-3-deoxy-D-glycero-D-galacto-non-2-ulopyranosonate (R11441, EC 2.7.7.92). Catalysed by N-acylneuraminate/3-deoxy-D-glycero-D-galacto-nononate cytidylyltransferase: Csas.
* myo-Inositol => D-Glucuronate. myo-Inositol + Oxygen <=> D-Glucuronate + H2O (R01184, EC 1.13.99.1). Catalysed by inositol oxygenase: 106109568.
* UDP-glucose <=> UDP-alpha-D-galactose (R00291, EC 5.1.3.2). Catalysed by UDP-glucose 4-epimerase: 106102321, Gale (106111952).
* alpha-D-Glucose 6-phosphate <=> D-Fructose 6-phosphate (R13199, EC 5.3.1.9). Catalysed by glucose-6-phosphate isomerase: Pgi (106102874).
* D-Fructose => D-Fructose 6-phosphate. ATP + D-Fructose <=> ADP + D-Fructose 6-phosphate (R00760, EC 2.7.1.1). Catalysed by hexokinase: Hex-A.
* D-Glucosamine => D-Glucosamine 6-phosphate. ATP + D-Glucosamine <=> ADP + D-Glucosamine 6-phosphate (R01961, EC 2.7.1.1). Catalysed by hexokinase: Hex-A.
* N-Acetyl-D-galactosamine => N-Acetyl-alpha-D-galactosamine 1-phosphate. N-Acetyl-D-galactosamine + ATP <=> N-Acetyl-alpha-D-galactosamine 1-phosphate + ADP (R08967, EC 2.7.1.157). Catalysed by N-acetylgalactosamine kinase: Galk (106111923).

Modules complete in this genome
* UDP-Glc biosynthesis, Glc => UDP-Glc (M00549)
* UDP-Gal biosynthesis, Gal => UDP-Gal (M00554)
* UDP-GlcNAc biosynthesis, eukaryotes, Fru-6P => UDP-GlcNAc (M00892)
* GDP-L-Fuc biosynthesis, GDP-Man => GDP-L-Fuc (M01016)
* GDP-Man biosynthesis, Man => GDP-Man (M01015)
* GDP-Man biosynthesis, Fru-6P => GDP-Man (M01000)
